iML1515_NMN_calvin_anaerobic (SystemsBioinformatics/CatProductsAnalysis): Glycerophospholipid metabolism (part 1 of 2)
Organism: Escherichia coli str. K-12 substr. MG1655
248 reactions and 26 genes.
The model file names no subsystems; reactions are grouped by the subsystem or pathway that their identifiers have in BiGG, VMH, KEGG or MetaCyc, so a group may be only a fragment of its pathway.

- Sn-Glycero-3-phosphocholine + H2O → Choline + Glycerol 3-phosphate + H+ in the cytosol. Glycerophosphodiester phosphodiesterase (Glycerophosphocholine) (EC 3.1.4.46, 3.1.4.2), encoded by ugpQ. Rhea 16061, 16063; KEGG R01030; MetaNetX MNXR100410.
- CDP-1,2-dioctadecanoylglycerol + Glycerol 3-phosphate → CMP + H+ + Phosphatidylglycerophosphate (dioctadecanoyl, n-C18:0) in the cytosol. Phosphatidylglycerol synthase (n-C18:0) (EC 2.7.8.5), encoded by pgsA. MetaNetX MNXR102595.
- H2O + Phosphatidylglycerophosphate (dioctadecanoyl, n-C18:0) → Phosphatidylglycerol (dioctadecanoyl, n-C18:0) + Phosphate in the cytosol. Phosphatidylglycerol phosphate phosphatase (n-C18:0) (EC 3.1.3.27), encoded by pgpA or pgpB. MetaNetX MNXR102566.
- 2-Acyl-sn-glycero-3-phosphoglycerol (n-C18:0) + Phosphatidylglycerol (dioctadecanoyl, n-C18:0) → Acyl phosphatidylglycerol (n-C18:0) + Glycerophosphoglycerol in the cytosol. Lysophospholipase L2 (acyltransferase, 2-acyl-glycerophosphoglycerol, n-C18:0), encoded by pldB. MetaNetX MNXR101181.
- Glycerophosphoglycerol + H2O → Glycerol 3-phosphate + Glycerol + H+ in the cytosol. Glycerophosphodiester phosphodiesterase (Glycerophosphoglycerol) (EC 3.1.4.46), encoded by ugpQ. MetaNetX MNXR100413.
- Glycerol 3-phosphate + Cis-tetradec-7-enoyl-[acyl-carrier protein] (n-C14:1) → 1-tetradec-7-enoyl-sn-glycerol 3-phosphate + Acyl carrier protein in the cytosol. Glycerol-3-phosphate acyltransferase (C14:1) (EC 2.3.1.15), encoded by acpP and plsB. MetaNetX MNXR99856.
- 1-tetradec-7-enoyl-sn-glycerol 3-phosphate + Cis-tetradec-7-enoyl-[acyl-carrier protein] (n-C14:1) → Acyl carrier protein + 1,2-ditetradec-7-enoyl-sn-glycerol 3-phosphate in the cytosol. 1-tetradec-7-enoyl-sn-glycerol 3-phosphate O-acyltransferase (n-C14:1) (EC 2.3.1.51), encoded by plsC. MetaNetX MNXR95560.
- CTP + H+ + 1,2-ditetradec-7-enoyl-sn-glycerol 3-phosphate → CDP-1,2-ditetradec-7-enoylglycerol + Diphosphate in the cytosol. CDP-diacylglycerol synthetase (n-C14:1) (EC 2.7.7.41), encoded by cdsA. MetaNetX MNXR97156.
- CDP-1,2-ditetradec-7-enoylglycerol + H2O → CMP + 2 H+ + 1,2-ditetradec-7-enoyl-sn-glycerol 3-phosphate in the cytosol. CDP-Diacylglycerol pyrophostatase (n-C14:1) (EC 3.6.1.26), encoded by cdh. MetaNetX MNXR96502.
- H2O + 1,2-ditetradec-7-enoyl-sn-glycerol 3-phosphate → 1,2-Diacyl-sn-glycerol (ditetradec-7-enoyl, n-C14:1) + Phosphate in the cytosol. Phosphatidate phosphatase (n-C14:1), encoded by pgpB. MetaNetX MNXR102349.
- 1,2-Diacyl-sn-glycerol (ditetradec-7-enoyl, n-C14:1) + ATP → ADP + H+ + 1,2-ditetradec-7-enoyl-sn-glycerol 3-phosphate in the cytosol. Diacylglycerol kinase (n-C14:1), encoded by dgkA. MetaNetX MNXR97093.
- CDP-1,2-ditetradec-7-enoylglycerol + Glycerol 3-phosphate → CMP + H+ + Phosphatidylglycerophosphate (ditetradec-7-enoyl, n-C14:1) in the cytosol. Phosphatidylglycerol synthase (n-C14:1), encoded by pgsA. MetaNetX MNXR102591.
- H2O + Phosphatidylglycerophosphate (ditetradec-7-enoyl, n-C14:1) → Phosphatidylglycerol (ditetradec-7-enoyl, n-C14:1) + Phosphate in the cytosol. Phosphatidylglycerol phosphate phosphatase (n-C14:1), encoded by pgpA or pgpB. MetaNetX MNXR102562.
- 2-Acyl-sn-glycero-3-phosphoglycerol (n-C14:1) + Phosphatidylglycerol (ditetradec-7-enoyl, n-C14:1) → Acyl phosphatidylglycerol (n-C14:1) + Glycerophosphoglycerol in the cytosol. Lysophospholipase L2 (acyltransferase, 2-acyl-glycerophosphoglycerol, n-C14:1), encoded by pldB. MetaNetX MNXR101178.
- 2-Acyl-sn-glycero-3-phosphoethanolamine (n-C14:1) + Phosphatidylglycerol (ditetradec-7-enoyl, n-C14:1) → Acyl phosphatidylglycerol (n-C14:1) + Sn-Glycero-3-phosphoethanolamine in the cytosol. Lysophospholipase L2 (acyltransferase, 2-acyl-glycerophosphoethanolamine, n-C14:1), encoded by pldB. MetaNetX MNXR101171.
- Sn-Glycero-3-phosphoethanolamine + H2O → Ethanolamine + Glycerol 3-phosphate + H+ in the cytosol. Glycerophosphodiester phosphodiesterase (Glycerophosphoethanolamine) (EC 3.1.4.46, 3.1.4.2), encoded by ugpQ. Rhea 29320, 29322; KEGG R01470; MetaNetX MNXR100411.
- Glycerol 3-phosphate + Cis-octadec-11-enoyl-[acyl-carrier protein] (n-C18:1) → 1-octadec-11-enoyl-sn-glycerol 3-phosphate + Acyl carrier protein in the cytosol. Glycerol-3-phosphate acyltransferase (C18:1) (EC 2.3.1.15), encoded by acpP and plsB. MetaNetX MNXR99862.
- 1-octadec-11-enoyl-sn-glycerol 3-phosphate + Cis-octadec-11-enoyl-[acyl-carrier protein] (n-C18:1) → Acyl carrier protein + 1,2-dioctadec-11-enoyl-sn-glycerol 3-phosphate in the cytosol. 1-octadec-7-enoyl-sn-glycerol 3-phosphate O-acyltransferase (n-C18:1) (EC 2.3.1.51), encoded by plsC. MetaNetX MNXR95567.
- CTP + H+ + 1,2-dioctadec-11-enoyl-sn-glycerol 3-phosphate → CDP-1,2-dioctadec-11-enoylglycerol + Diphosphate in the cytosol. CDP-diacylglycerol synthetase (n-C18:1) (EC 2.7.7.41), encoded by cdsA. MetaNetX MNXR97161.
- CDP-1,2-dioctadec-11-enoylglycerol + H2O → CMP + 2 H+ + 1,2-dioctadec-11-enoyl-sn-glycerol 3-phosphate in the cytosol. CDP-Diacylglycerol pyrophostatase (n-C18:1) (EC 3.6.1.26), encoded by cdh. MetaNetX MNXR96507.
- H2O + 1,2-dioctadec-11-enoyl-sn-glycerol 3-phosphate → 1,2-Diacyl-sn-glycerol (dioctadec-11-enoyl, n-C18:1) + Phosphate in the cytosol. Phosphatidate phosphatase (n-C18:1), encoded by pgpB. MetaNetX MNXR102356.
- 1,2-Diacyl-sn-glycerol (dioctadec-11-enoyl, n-C18:1) + ATP → ADP + H+ + 1,2-dioctadec-11-enoyl-sn-glycerol 3-phosphate in the cytosol. Diacylglycerol kinase (n-C18:1), encoded by dgkA. MetaNetX MNXR97100.
- CDP-1,2-dioctadec-11-enoylglycerol + Glycerol 3-phosphate → CMP + H+ + Phosphatidylglycerophosphate (dioctadec-11-enoyl, n-C18:1) in the cytosol. Phosphatidylglycerol synthase (n-C18:1) (EC 2.7.8.5), encoded by pgsA. MetaNetX MNXR102596.
- H2O + Phosphatidylglycerophosphate (dioctadec-11-enoyl, n-C18:1) → Phosphatidylglycerol (dioctadec-11-enoyl, n-C18:1) + Phosphate in the cytosol. Phosphatidylglycerol phosphate phosphatase (n-C18:1) (EC 3.1.3.27), encoded by pgpB or pgpA. MetaNetX MNXR102567.
- 2-Acyl-sn-glycero-3-phosphoglycerol (n-C18:1) + Phosphatidylglycerol (dioctadec-11-enoyl, n-C18:1) → Acyl phosphatidylglycerol (n-C18:1) + Glycerophosphoglycerol in the cytosol. Lysophospholipase L2 (acyltransferase, 2-acyl-glycerophosphoglycerol, n-C18:1), encoded by pldB. MetaNetX MNXR101182.
- 2-Acyl-sn-glycero-3-phosphoethanolamine (n-C18:1) + Phosphatidylglycerol (dioctadec-11-enoyl, n-C18:1) → Acyl phosphatidylglycerol (n-C18:1) + Sn-Glycero-3-phosphoethanolamine in the cytosol. Lysophospholipase L2 (acyltransferase, 2-acyl-glycerophosphoethanolamine, n-C18:1), encoded by pldB. MetaNetX MNXR101175.
- 2 S-Adenosyl-L-methionine + Phosphatidylglycerol (dioctadec-11-enoyl, n-C18:1) → 2 S-Adenosyl-L-homocysteine + Cyclopropane phosphatidylglycerol (dioctadec-11,12-cyclo-anoyl, n-C18:0 cyclo) + 2 H+ in the cytosol. Cyclopropane fatty acid synthase (Phosphatidylglycerol, n-C18:0) (EC 2.1.1.79), encoded by cfa. MetaNetX MNXR96655.
- CDP-1,2-dioctadec-11-enoylglycerol + L-Serine → CMP + H+ + Phosphatidylserine (dioctadec-11-enoyl, n-C18:1) in the cytosol. Phosphatidylserine syntase (n-C18:1) (EC 2.7.8.8), encoded by pssA. MetaNetX MNXR103272.
- H+ + Phosphatidylserine (dioctadec-11-enoyl, n-C18:1) → CO2 + Phosphatidylethanolamine (dioctadec-11-enoyl, n-C18:1) in the cytosol. Phosphatidylserine decarboxylase (n-C18:1) (EC 4.1.1.65), encoded by psd. MetaNetX MNXR103235.
- 2 S-Adenosyl-L-methionine + Phosphatidylethanolamine (dioctadec-11-enoyl, n-C18:1) → 2 S-Adenosyl-L-homocysteine + Cyclopropane phosphatidylethanolamine (dioctadec-11,12-cyclo-anoyl, n-C18:0 cyclo) + 2 H+ in the cytosol. Cyclopropane fatty acid synthase (Phosphatidylethanolamine, n-C18:0) (EC 2.1.1.79), encoded by cfa. MetaNetX MNXR96654.
- Glycerol 3-phosphate + Myristoyl-ACP (n-C14:0ACP) → 1-tetradecanoyl-sn-glycerol 3-phosphate + Acyl carrier protein in the cytosol. Glycerol-3-phosphate acyltransferase (C14:0) (EC 2.3.1.15), encoded by acpP and plsB. MetaNetX MNXR99855.
- 1-tetradecanoyl-sn-glycerol 3-phosphate + Myristoyl-ACP (n-C14:0ACP) → Acyl carrier protein + 1,2-ditetradecanoyl-sn-glycerol 3-phosphate in the cytosol. 1-tetradecanoyl-sn-glycerol 3-phosphate O-acyltransferase (n-C14:0) (EC 2.3.1.51), encoded by plsC. MetaNetX MNXR95559.
- CTP + H+ + 1,2-ditetradecanoyl-sn-glycerol 3-phosphate → CDP-1,2-ditetradecanoylglycerol + Diphosphate in the cytosol. CDP-diacylglycerol synthetase (n-C14:0) (EC 2.7.7.41), encoded by cdsA. MetaNetX MNXR97155.
- CDP-1,2-ditetradecanoylglycerol + L-Serine → CMP + H+ + Phosphatidylserine (ditetradecanoyl, n-C14:0) in the cytosol. Phosphatidylserine syntase (n-C14:0), encoded by pssA. MetaNetX MNXR103267.
- H+ + Phosphatidylserine (ditetradecanoyl, n-C14:0) → CO2 + Phosphatidylethanolamine (ditetradecanoyl, n-C14:0) in the cytosol. Phosphatidylserine decarboxylase (n-C14:0), encoded by psd. MetaNetX MNXR103230.
- CDP-1,2-ditetradecanoylglycerol + H2O → CMP + 2 H+ + 1,2-ditetradecanoyl-sn-glycerol 3-phosphate in the cytosol. CDP-Diacylglycerol pyrophostatase (n-C14:0) (EC 3.6.1.26), encoded by cdh. MetaNetX MNXR96501.
- H2O + 1,2-ditetradecanoyl-sn-glycerol 3-phosphate → 1,2-Diacyl-sn-glycerol (ditetradecanoyl, n-C14:0) + Phosphate in the cytosol. Phosphatidate phosphatase (n-C14:0), encoded by pgpB. MetaNetX MNXR102348.
- 1,2-Diacyl-sn-glycerol (ditetradecanoyl, n-C14:0) + ATP → ADP + H+ + 1,2-ditetradecanoyl-sn-glycerol 3-phosphate in the cytosol. Diacylglycerol kinase (n-C14:0), encoded by dgkA. MetaNetX MNXR97092.
- CDP-1,2-ditetradecanoylglycerol + Glycerol 3-phosphate → CMP + H+ + Phosphatidylglycerophosphate (ditetradecanoyl, n-C14:0) in the cytosol. Phosphatidylglycerol synthase (n-C14:0), encoded by pgsA. MetaNetX MNXR102590.
- H2O + Phosphatidylglycerophosphate (ditetradecanoyl, n-C14:0) → Phosphatidylglycerol (ditetradecanoyl, n-C14:0) + Phosphate in the cytosol. Phosphatidylglycerol phosphate phosphatase (n-C14:0), encoded by pgpA or pgpB. MetaNetX MNXR102561.
- 2-Acyl-sn-glycero-3-phosphoglycerol (n-C14:0) + Phosphatidylglycerol (ditetradecanoyl, n-C14:0) → Acyl phosphatidylglycerol (n-C14:0) + Glycerophosphoglycerol in the cytosol. Lysophospholipase L2 (acyltransferase, 2-acyl-glycerophosphoglycerol, n-C14:0), encoded by pldB. MetaNetX MNXR101177.
- 2-Acyl-sn-glycero-3-phosphoethanolamine (n-C14:0) + Phosphatidylglycerol (ditetradecanoyl, n-C14:0) → Acyl phosphatidylglycerol (n-C14:0) + Sn-Glycero-3-phosphoethanolamine in the cytosol. Lysophospholipase L2 (acyltransferase, 2-acyl-glycerophosphoethanolamine, n-C14:0), encoded by pldB. MetaNetX MNXR101170.
- Glycerol 3-phosphate + Palmitoyl-ACP (n-C16:0ACP) → 1-hexadecanoyl-sn-glycerol 3-phosphate + Acyl carrier protein in the cytosol. Glycerol-3-phosphate acyltransferase (C16:0) (EC 2.3.1.15), encoded by acpP and plsB. MetaNetX MNXR99857.
- 1-hexadecanoyl-sn-glycerol 3-phosphate + Palmitoyl-ACP (n-C16:0ACP) → Acyl carrier protein + 1,2-dihexadecanoyl-sn-glycerol 3-phosphate in the cytosol. 1-hexadecanoyl-sn-glycerol 3-phosphate O-acyltransferase (n-C16:0) (EC 2.3.1.51), encoded by plsC. MetaNetX MNXR95561.
- CTP + H+ + 1,2-dihexadecanoyl-sn-glycerol 3-phosphate → CDP-1,2-dihexadecanoylglycerol + Diphosphate in the cytosol. CDP-diacylglycerol synthetase (n-C16:0) (EC 2.7.7.41), encoded by cdsA. MetaNetX MNXR97157.
- CDP-1,2-dihexadecanoylglycerol + H2O → CMP + 2 H+ + 1,2-dihexadecanoyl-sn-glycerol 3-phosphate in the cytosol. CDP-Diacylglycerol pyrophostatase (n-C16:0) (EC 3.6.1.26), encoded by cdh. MetaNetX MNXR96503.
- H2O + 1,2-dihexadecanoyl-sn-glycerol 3-phosphate → 1,2-Diacyl-sn-glycerol (dihexadecanoyl, n-C16:0) + Phosphate in the cytosol. Phosphatidate phosphatase (n-C16:0) (EC 3.1.3.4), encoded by pgpB. MetaNetX MNXR102350.
- 1,2-Diacyl-sn-glycerol (dihexadecanoyl, n-C16:0) + ATP → ADP + H+ + 1,2-dihexadecanoyl-sn-glycerol 3-phosphate in the cytosol. Diacylglycerol kinase (n-C16:0) (EC 2.7.1.107), encoded by dgkA. MetaNetX MNXR97094.
- CDP-1,2-dihexadecanoylglycerol + Glycerol 3-phosphate → CMP + H+ + Phosphatidylglycerophosphate (dihexadecanoyl, n-C16:0) in the cytosol. Phosphatidylglycerol synthase (n-C16:0) (EC 2.7.8.5), encoded by pgsA. MetaNetX MNXR102592.
- H2O + Phosphatidylglycerophosphate (dihexadecanoyl, n-C16:0) → Phosphatidylglycerol (dihexadecanoyl, n-C16:0) + Phosphate in the cytosol. Phosphatidylglycerol phosphate phosphatase (n-C16:0) (EC 3.1.3.27), encoded by pgpA or pgpB. MetaNetX MNXR102563.
- 2-Acyl-sn-glycero-3-phosphoglycerol (n-C16:0) + Phosphatidylglycerol (dihexadecanoyl, n-C16:0) → Acyl phosphatidylglycerol (n-C16:0) + Glycerophosphoglycerol in the cytosol. Lysophospholipase L2 (acyltransferase, 2-acyl-glycerophosphoglycerol, n-C16:0), encoded by pldB. MetaNetX MNXR101179.
- 2-Acyl-sn-glycero-3-phosphoethanolamine (n-C16:0) + Phosphatidylglycerol (dihexadecanoyl, n-C16:0) → Acyl phosphatidylglycerol (n-C16:0) + Sn-Glycero-3-phosphoethanolamine in the cytosol. Lysophospholipase L2 (acyltransferase, 2-acyl-glycerophosphoethanolamine, n-C16:0), encoded by pldB. MetaNetX MNXR101172.
- CDP-1,2-dihexadecanoylglycerol + L-Serine → CMP + H+ + Phosphatidylserine (dihexadecanoyl, n-C16:0) in the cytosol. Phosphatidylserine syntase (n-C16:0) (EC 2.7.8.8), encoded by pssA. MetaNetX MNXR103269.
- H+ + Phosphatidylserine (dihexadecanoyl, n-C16:0) → CO2 + Phosphatidylethanolamine (dihexadecanoyl, n-C16:0) in the cytosol. Phosphatidylserine decarboxylase (n-C16:0) (EC 4.1.1.65), encoded by psd. MetaNetX MNXR103232.
- Glycerol 3-phosphate + Cis-hexadec-9-enoyl-[acyl-carrier protein] (n-C16:1) → 1-hexadec-9-enoyl-sn-glycerol 3-phosphate + Acyl carrier protein in the cytosol. Glycerol-3-phosphate acyltransferase (C16:1) (EC 2.3.1.15), encoded by acpP and plsB. MetaNetX MNXR99859.
- 1-hexadec-9-enoyl-sn-glycerol 3-phosphate + Cis-hexadec-9-enoyl-[acyl-carrier protein] (n-C16:1) → Acyl carrier protein + 1,2-dihexadec-9-enoyl-sn-glycerol 3-phosphate in the cytosol. 1-hexadec-7-enoyl-sn-glycerol 3-phosphate O-acyltransferase (n-C16:1) (EC 2.3.1.51), encoded by plsC. MetaNetX MNXR95564.
- CTP + H+ + 1,2-dihexadec-9-enoyl-sn-glycerol 3-phosphate → CDP-1,2-dihexadec-9-enoylglycerol + Diphosphate in the cytosol. CDP-diacylglycerol synthetase (n-C16:1) (EC 2.7.7.41), encoded by cdsA. MetaNetX MNXR97159.
- CDP-1,2-dihexadec-9-enoylglycerol + H2O → CMP + 2 H+ + 1,2-dihexadec-9-enoyl-sn-glycerol 3-phosphate in the cytosol. CDP-Diacylglycerol pyrophostatase (n-C16:1) (EC 3.6.1.26), encoded by cdh. MetaNetX MNXR96505.
- H2O + 1,2-dihexadec-9-enoyl-sn-glycerol 3-phosphate → 1,2-Diacyl-sn-glycerol (dihexadec-9-enoyl, n-C16:1) + Phosphate in the cytosol. Phosphatidate phosphatase (n-C16:1), encoded by pgpB. MetaNetX MNXR102353.
- 1,2-Diacyl-sn-glycerol (dihexadec-9-enoyl, n-C16:1) + ATP → ADP + H+ + 1,2-dihexadec-9-enoyl-sn-glycerol 3-phosphate in the cytosol. Diacylglycerol kinase (n-C16:1), encoded by dgkA. MetaNetX MNXR97097.
- CDP-1,2-dihexadec-9-enoylglycerol + L-Serine → CMP + H+ + Phosphatidylserine (dihexadec-9-enoyl, n-C16:1) in the cytosol. Phosphatidylserine syntase (n-C16:1) (EC 2.7.8.8), encoded by pssA. MetaNetX MNXR103270.
- H+ + Phosphatidylserine (dihexadec-9-enoyl, n-C16:1) → CO2 + Phosphatidylethanolamine (dihexadec-9enoyl, n-C16:1) in the cytosol. Phosphatidylserine decarboxylase (n-C16:1) (EC 4.1.1.65), encoded by psd. MetaNetX MNXR103233.
- 2 S-Adenosyl-L-methionine + Phosphatidylethanolamine (dihexadec-9enoyl, n-C16:1) → 2 S-Adenosyl-L-homocysteine + Cyclopropane phosphatidylethanolamine (dihexadec-9,10-cyclo-anoyl, n-C16:0 cyclo) + 2 H+ in the cytosol. Cyclopropane fatty acid synthase (Phosphatidylethanolamine, n-C16:0) (EC 2.1.1.79), encoded by cfa. MetaNetX MNXR96652.
- CDP-1,2-dihexadec-9-enoylglycerol + Glycerol 3-phosphate → CMP + H+ + Phosphatidylglycerophosphate (dihexadec-9-enoyl, n-C16:1) in the cytosol. Phosphatidylglycerol synthase (n-C16:1) (EC 2.7.8.5), encoded by pgsA. MetaNetX MNXR102594.
- H2O + Phosphatidylglycerophosphate (dihexadec-9-enoyl, n-C16:1) → Phosphatidylglycerol (dihexadec-9-enoyl, n-C16:1) + Phosphate in the cytosol. Phosphatidylglycerol phosphate phosphatase (n-C16:1) (EC 3.1.3.27), encoded by pgpA or pgpB. MetaNetX MNXR102565.
- 2-Acyl-sn-glycero-3-phosphoglycerol (n-C16:1) + Phosphatidylglycerol (dihexadec-9-enoyl, n-C16:1) → Acyl phosphatidylglycerol (n-C16:1) + Glycerophosphoglycerol in the cytosol. Lysophospholipase L2 (acyltransferase, 2-acyl-glycerophosphoglycerol, n-C16:1), encoded by pldB. MetaNetX MNXR101180.
- 2 S-Adenosyl-L-methionine + Phosphatidylglycerol (dihexadec-9-enoyl, n-C16:1) → 2 S-Adenosyl-L-homocysteine + Cyclopropane phosphatidylglycerol (dihexadec-9,10-cyclo-anoyl, n-C16:0 cyclo) + 2 H+ in the cytosol. Cyclopropane fatty acid synthase (Phosphatidylglycerol, n-C16:0) (EC 2.1.1.79), encoded by cfa. MetaNetX MNXR96653.
- 2-Acyl-sn-glycero-3-phosphoethanolamine (n-C16:1) + Phosphatidylglycerol (dihexadec-9-enoyl, n-C16:1) → Acyl phosphatidylglycerol (n-C16:1) + Sn-Glycero-3-phosphoethanolamine in the cytosol. Lysophospholipase L2 (acyltransferase, 2-acyl-glycerophosphoethanolamine, n-C16:1), encoded by pldB. MetaNetX MNXR101173.
- Glycerol 3-phosphate + Octadecanoyl-ACP (n-C18:0ACP) → 1-octadecanoyl-sn-glycerol 3-phosphate + Acyl carrier protein in the cytosol. Glycerol-3-phosphate acyltransferase (C18:0) (EC 2.3.1.15), encoded by acpP and plsB. MetaNetX MNXR99860.
- 1-octadecanoyl-sn-glycerol 3-phosphate + Octadecanoyl-ACP (n-C18:0ACP) → Acyl carrier protein + 1,2-dioctadecanoyl-sn-glycerol 3-phosphate in the cytosol. 1-octadecanoyl-sn-glycerol 3-phosphate O-acyltransferase (n-C18:0) (EC 2.3.1.51), encoded by plsC. MetaNetX MNXR95565.
- CTP + H+ + 1,2-dioctadecanoyl-sn-glycerol 3-phosphate → CDP-1,2-dioctadecanoylglycerol + Diphosphate in the cytosol. CDP-diacylglycerol synthetase (n-C18:0) (EC 2.7.7.41), encoded by cdsA. MetaNetX MNXR97160.
- CDP-1,2-dioctadecanoylglycerol + L-Serine → CMP + H+ + Phosphatidylserine (dioctadecanoyl, n-C18:0) in the cytosol. Phosphatidylserine syntase (n-C18:0) (EC 2.7.8.8), encoded by pssA. MetaNetX MNXR103271.
- H+ + Phosphatidylserine (dioctadecanoyl, n-C18:0) → CO2 + Phosphatidylethanolamine (dioctadecanoyl, n-C18:0) in the cytosol. Phosphatidylserine decarboxylase (n-C18:0) (EC 4.1.1.65), encoded by psd. MetaNetX MNXR103234.
- CDP-1,2-dioctadecanoylglycerol + H2O → CMP + 2 H+ + 1,2-dioctadecanoyl-sn-glycerol 3-phosphate in the cytosol. CDP-Diacylglycerol pyrophostatase (n-C18:0) (EC 3.6.1.26), encoded by cdh. MetaNetX MNXR96506.
- H2O + 1,2-dioctadecanoyl-sn-glycerol 3-phosphate → 1,2-Diacyl-sn-glycerol (dioctadecanoyl, n-C18:0) + Phosphate in the cytosol. Phosphatidate phosphatase (n-C18:0), encoded by pgpB. MetaNetX MNXR102354.
- 1,2-Diacyl-sn-glycerol (dioctadecanoyl, n-C18:0) + ATP → ADP + H+ + 1,2-dioctadecanoyl-sn-glycerol 3-phosphate in the cytosol. Diacylglycerol kinase (n-C18:0), encoded by dgkA. MetaNetX MNXR97098.
- Dodecanoyl-ACP (n-C12:0ACP) + Glycerol 3-phosphate → 1-dodecanoyl-sn-glycerol 3-phosphate + Acyl carrier protein in the cytosol. Glycerol-3-phosphate acyltransferase (C12:0) (EC 2.3.1.15), encoded by acpP and plsB. MetaNetX MNXR99854.
- 1-dodecanoyl-sn-glycerol 3-phosphate + Dodecanoyl-ACP (n-C12:0ACP) → Acyl carrier protein + 1,2-didodecanoyl-sn-glycerol 3-phosphate in the cytosol. 1-tetradecanoyl-sn-glycerol 3-phosphate O-acyltransferase (n-C12:0) (EC 2.3.1.51), encoded by plsC. MetaNetX MNXR95558.
- H2O + 1,2-didodecanoyl-sn-glycerol 3-phosphate → 1,2-Diacyl-sn-glycerol (didodecanoyl, n-C12:0) + Phosphate in the cytosol. Phosphatidate phosphatase (n-C12:0), encoded by pgpB. MetaNetX MNXR102347.
- 1,2-Diacyl-sn-glycerol (didodecanoyl, n-C12:0) + ATP → ADP + H+ + 1,2-didodecanoyl-sn-glycerol 3-phosphate in the cytosol. Diacylglycerol kinase (n-C12:0), encoded by dgkA. MetaNetX MNXR97091.
- CTP + H+ + 1,2-didodecanoyl-sn-glycerol 3-phosphate → CDP-1,2-didodecanoylglycerol + Diphosphate in the cytosol. CDP-diacylglycerol synthetase (n-C12:0) (EC 2.7.7.41), encoded by cdsA. MetaNetX MNXR97154.
- CDP-1,2-didodecanoylglycerol + Glycerol 3-phosphate → CMP + H+ + Phosphatidylglycerophosphate (didodecanoyl, n-C12:0) in the cytosol. Phosphatidylglycerol synthase (n-C12:0) (EC 2.7.8.5), encoded by pgsA. MetaNetX MNXR102589.
- H2O + Phosphatidylglycerophosphate (didodecanoyl, n-C12:0) → Phosphatidylglycerol (didodecanoyl, n-C12:0) + Phosphate in the cytosol. Phosphatidylglycerol phosphate phosphatase (n-C14:0) (EC 3.1.3.27), encoded by pgpA or pgpB. MetaNetX MNXR102560.
- 2-Acyl-sn-glycero-3-phosphoglycerol (n-C12:0) + Phosphatidylglycerol (didodecanoyl, n-C12:0) → Acyl phosphatidylglycerol (n-C12:0) + Glycerophosphoglycerol in the cytosol. Lysophospholipase L2 (acyltransferase, 2-acyl-glycerophosphoglycerol, n-C12:0), encoded by pldB. MetaNetX MNXR101176.
- 2-Acyl-sn-glycero-3-phosphoethanolamine (n-C12:0) + Phosphatidylglycerol (didodecanoyl, n-C12:0) → Acyl phosphatidylglycerol (n-C12:0) + Sn-Glycero-3-phosphoethanolamine in the cytosol. Lysophospholipase L2 (acyltransferase, 2-acyl-glycerophosphoethanolamine, n-C12:0), encoded by pldB. MetaNetX MNXR101169.
- CDP-1,2-didodecanoylglycerol + H2O → CMP + 2 H+ + 1,2-didodecanoyl-sn-glycerol 3-phosphate in the cytosol. CDP-Diacylglycerol pyrophostatase (n-C12:0) (EC 3.6.1.26), encoded by cdh. MetaNetX MNXR96500.
- CDP-1,2-didodecanoylglycerol + L-Serine → CMP + H+ + Phosphatidylserine (didodecanoyl, n-C12:0) in the cytosol. Phosphatidylserine syntase (n-C12:0) (EC 2.7.8.8), encoded by pssA. MetaNetX MNXR103266.
- H+ + Phosphatidylserine (didodecanoyl, n-C12:0) → CO2 + Phosphatidylethanolamine (didodecanoyl, n-C12:0) in the cytosol. Phosphatidylserine decarboxylase (n-C12:0) (EC 4.1.1.65), encoded by psd. MetaNetX MNXR103229.
- Glycerol 3-phosphate + Tetradecanoyl-phosphate (n-C14:0) → 1-tetradecanoyl-sn-glycerol 3-phosphate + H+ + Phosphate in the cytosol. Acyl-phosphate:glycerol-3-phosphate acyltransferase (C14:0), encoded by plsY. MetaNetX MNXR95870.
- Glycerol 3-phosphate + Tetradecanoyl-phosphate (n-C14:1) → 1-tetradec-7-enoyl-sn-glycerol 3-phosphate + H+ + Phosphate in the cytosol. Acyl-phosphate:glycerol-3-phosphate acyltransferase (C14:1), encoded by plsY. MetaNetX MNXR95871.
- Glycerol 3-phosphate + Octadecanoyl-phosphate (n-C18:1) → 1-octadec-11-enoyl-sn-glycerol 3-phosphate + H+ + Phosphate in the cytosol. Acyl-phosphate:glycerol-3-phosphate acyltransferase (C18:1), encoded by plsY. MetaNetX MNXR95875.
- Glycerol 3-phosphate + Hexadecanoyl-phosphate (n-C16:0) → 1-hexadecanoyl-sn-glycerol 3-phosphate + H+ + Phosphate in the cytosol. Acyl-phosphate:glycerol-3-phosphate acyltransferase (C16:0), encoded by plsY. MetaNetX MNXR95872.
- Glycerol 3-phosphate + Hexadecanoyl-phosphate (n-C16:1) → 1-hexadec-9-enoyl-sn-glycerol 3-phosphate + H+ + Phosphate in the cytosol. Acyl-phosphate:glycerol-3-phosphate acyltransferase (C16:1), encoded by plsY. MetaNetX MNXR95873.
- Glycerol 3-phosphate + Octadecanoyl-phosphate (n-C18:0) → 1-octadecanoyl-sn-glycerol 3-phosphate + H+ + Phosphate in the cytosol. Acyl-phosphate:glycerol-3-phosphate acyltransferase (C18:0), encoded by plsY. MetaNetX MNXR95874.
- Dodecanoly-phosphate (n-C12:0) + Glycerol 3-phosphate → 1-dodecanoyl-sn-glycerol 3-phosphate + H+ + Phosphate in the cytosol. Acyl-phosphate:glycerol-3-phosphate acyltransferase (C12:0), encoded by plsY. MetaNetX MNXR95869.
- CDP-1,2-ditetradec-7-enoylglycerol + L-Serine → CMP + H+ + Phosphatidylserine (ditetradec-7-enoyl, n-C14:1) in the cytosol. Phosphatidylserine syntase (n-C14:1), encoded by pssA. MetaNetX MNXR103268.
- H+ + Phosphatidylserine (ditetradec-7-enoyl, n-C14:1) → CO2 + Phosphatidylethanolamine (ditetradec-7-enoyl, n-C14:1) in the cytosol. Phosphatidylserine decarboxylase (n-C14:1), encoded by psd. MetaNetX MNXR103231.
- 2-Acyl-sn-glycero-3-phosphoethanolamine (n-C18:0) + Phosphatidylglycerol (dioctadecanoyl, n-C18:0) → Acyl phosphatidylglycerol (n-C18:0) + Sn-Glycero-3-phosphoethanolamine in the cytosol. Lysophospholipase L2 (acyltransferase, 2-acyl-glycerophosphoethanolamine, n-C18:0), encoded by pldB. MetaNetX MNXR101174.
- Sn-Glycero-3-phospho-1-inositol + H2O → Glycerol 3-phosphate + H+ + Myo-Inositol in the cytosol. Glycerophosphodiester phosphodiesterase (Glycerophosphoinositol) (EC 3.1.4.44), encoded by ugpQ. Rhea 16502, 16501; KEGG R01193; MetaNetX MNXR100414.
- Sn-Glycero-3-phosphocholine + H2O → Choline + Glycerol 3-phosphate + H+ in the periplasm. Glycerophosphodiester phosphodiesterase (Glycerophosphocholine) (EC 3.1.4.46, 3.1.4.2), encoded by glpQ. Rhea 16061, 16063; KEGG R01030; MetaNetX MNXR100410.
- Sn-Glycero-3-phospho-1-inositol + H2O → Glycerol 3-phosphate + H+ + Myo-Inositol in the periplasm. Glycerophosphodiester phosphodiesterase (Glycerophosphoinositol) (EC 3.1.4.44), encoded by glpQ. Rhea 16502, 16501; KEGG R01193; MetaNetX MNXR100414.
- Glycerophosphoserine + H2O → Glycerol 3-phosphate + H+ + L-Serine in the periplasm. Glycerophosphodiester phosphodiesterase (Glycerophosphoserine) (EC 3.1.4.46), encoded by glpQ. Rhea 29877, 29875; MetaNetX MNXR100412.
- H2O + Phosphatidylethanolamine (ditetradecanoyl, n-C14:0) → 2-Acyl-sn-glycero-3-phosphoethanolamine (n-C14:0) + H+ + Tetradecanoate (n-C14:0) in the periplasm. Phospholipase A1 (phosphatidylethanolamine, n-C14:0) (periplasm), encoded by pldA. MetaNetX MNXR102975.
- 2-Acyl-sn-glycero-3-phosphoethanolamine (n-C14:0) + H2O → Sn-Glycero-3-phosphoethanolamine + H+ + Tetradecanoate (n-C14:0) in the cytosol. Lysophospholipase L2 (2-acylglycerophosphoethanolamine, n-C14:0), encoded by pldB. MetaNetX MNXR101184.
- 2-Acyl-sn-glycero-3-phosphoethanolamine (n-C14:0) + ATP + Tetradecanoate (n-C14:0) → AMP + Phosphatidylethanolamine (ditetradecanoyl, n-C14:0) + Diphosphate in the cytosol. 2-acyl-glycerophospho-ethanolamine acyltransferase (n-C14:0), encoded by aas. MetaNetX MNXR94758.
- 2-Acyl-sn-glycero-3-phosphoglycerol (n-C14:0) + ATP + Tetradecanoate (n-C14:0) → AMP + Phosphatidylglycerol (ditetradecanoyl, n-C14:0) + Diphosphate in the cytosol. 2-acyl-glycerophospho-glycerol acyltransferase (n-C14:0), encoded by aas. MetaNetX MNXR94772.
- H2O + Phosphatidylethanolamine (dihexadecanoyl, n-C16:0) → 2-Acyl-sn-glycero-3-phosphoethanolamine (n-C16:0) + H+ + Hexadecanoate (n-C16:0) in the periplasm. Phospholipase A1 (phosphatidylethanolamine, n-C16:0) (periplasm) (EC 3.1.1.32), encoded by pldA. MetaNetX MNXR102977.
- H2O + Phosphatidylethanolamine (dihexadec-9enoyl, n-C16:1) → 2-Acyl-sn-glycero-3-phosphoethanolamine (n-C16:1) + H+ + Hexadecenoate (n-C16:1) in the periplasm. Phospholipase A1 (phosphatidylethanolamine, n-C16:1) (periplasm), encoded by pldA. MetaNetX MNXR102978.
- 2-Acyl-sn-glycero-3-phosphoethanolamine (n-C18:0) + H2O → Sn-Glycero-3-phosphoethanolamine + H+ + Octadecanoate (n-C18:0) in the cytosol. Lysophospholipase L2 (2-acylglycerophosphoethanolamine, n-C18:0) (EC 3.1.1.5), encoded by pldB. MetaNetX MNXR101188.
- 2-Acyl-sn-glycero-3-phosphoglycerol (n-C18:0) + ATP + Octadecanoate (n-C18:0) → AMP + Phosphatidylglycerol (dioctadecanoyl, n-C18:0) + Diphosphate in the cytosol. 2-acyl-glycerophospho-glycerol acyltransferase (n-C18:0), encoded by aas. MetaNetX MNXR94776.
- 2-Acyl-sn-glycero-3-phosphoethanolamine (n-C18:0) + ATP + Octadecanoate (n-C18:0) → AMP + Phosphatidylethanolamine (dioctadecanoyl, n-C18:0) + Diphosphate in the cytosol. 2-acyl-glycerophospho-ethanolamine acyltransferase (n-C18:0) (EC 2.3.1.40), encoded by aas. MetaNetX MNXR94762.
- 2-Acyl-sn-glycero-3-phosphoglycerol (n-C16:1) + H2O → Glycerophosphoglycerol + H+ + Hexadecenoate (n-C16:1) in the cytosol. Lysophospholipase L2 (2-acylglycerophosphoglycerol, n-C16:1), encoded by pldB. MetaNetX MNXR101194.
- 2-Acyl-sn-glycero-3-phosphoethanolamine (n-C16:1) + ATP + Hexadecenoate (n-C16:1) → AMP + Phosphatidylethanolamine (dihexadec-9enoyl, n-C16:1) + Diphosphate in the cytosol. 2-acyl-glycerophospho-ethanolamine acyltransferase (n-C16:1), encoded by aas. MetaNetX MNXR94761.
- 2-Acyl-sn-glycero-3-phosphoglycerol (n-C16:1) + ATP + Hexadecenoate (n-C16:1) → AMP + Phosphatidylglycerol (dihexadec-9-enoyl, n-C16:1) + Diphosphate in the cytosol. 2-acyl-glycerophospho-glycerol acyltransferase (n-C16:1), encoded by aas. MetaNetX MNXR94775.
- 2-Acyl-sn-glycero-3-phosphoglycerol (n-C18:1) + H2O → Glycerophosphoglycerol + H+ + Octadecenoate (n-C18:1) in the cytosol. Lysophospholipase L2 (2-acylglycerophosphoglycerol, n-C18:1), encoded by pldB. MetaNetX MNXR101196.
- 2-Acyl-sn-glycero-3-phosphoglycerol (n-C18:1) + ATP + Octadecenoate (n-C18:1) → AMP + Phosphatidylglycerol (dioctadec-11-enoyl, n-C18:1) + Diphosphate in the cytosol. 2-acyl-glycerophospho-glycerol acyltransferase (n-C18:1), encoded by aas. MetaNetX MNXR94777.
- 2-Acyl-sn-glycero-3-phosphoethanolamine (n-C18:1) + ATP + Octadecenoate (n-C18:1) → AMP + Phosphatidylethanolamine (dioctadec-11-enoyl, n-C18:1) + Diphosphate in the cytosol. 2-acyl-glycerophospho-ethanolamine acyltransferase (n-C18:1), encoded by aas. MetaNetX MNXR94763.
- 2-Acyl-sn-glycero-3-phosphoethanolamine (n-C14:1) + H2O → Sn-Glycero-3-phosphoethanolamine + H+ + Tetradecenoate (n-C14:1) in the cytosol. Lysophospholipase L2 (2-acylglycerophosphoethanolamine, n-C14:1), encoded by pldB. MetaNetX MNXR101185.
- 2-Acyl-sn-glycero-3-phosphoethanolamine (n-C14:1) + ATP + Tetradecenoate (n-C14:1) → AMP + Phosphatidylethanolamine (ditetradec-7-enoyl, n-C14:1) + Diphosphate in the cytosol. 2-acyl-glycerophospho-ethanolamine acyltransferase (n-C14:1), encoded by aas. MetaNetX MNXR94759.
- 2-Acyl-sn-glycero-3-phosphoglycerol (n-C14:1) + ATP + Tetradecenoate (n-C14:1) → AMP + Phosphatidylglycerol (ditetradec-7-enoyl, n-C14:1) + Diphosphate in the cytosol. 2-acyl-glycerophospho-glycerol acyltransferase (n-C14:1), encoded by aas. MetaNetX MNXR94773.
- 2-Acyl-sn-glycero-3-phosphoethanolamine (n-C16:1) + H2O → Sn-Glycero-3-phosphoethanolamine + H+ + Hexadecenoate (n-C16:1) in the cytosol. Lysophospholipase L2 (2-acylglycerophosphoethanolamine, n-C16:1), encoded by pldB. MetaNetX MNXR101187.
- 2-Acyl-sn-glycero-3-phosphoethanolamine (n-C18:1) + H2O → Sn-Glycero-3-phosphoethanolamine + H+ + Octadecenoate (n-C18:1) in the cytosol. Lysophospholipase L2 (2-acylglycerophosphoethanolamine, n-C18:1), encoded by pldB. MetaNetX MNXR101189.
- 2-Acyl-sn-glycero-3-phosphoglycerol (n-C18:0) + H2O → Glycerophosphoglycerol + H+ + Octadecanoate (n-C18:0) in the cytosol. Lysophospholipase L2 (2-acylglycerophosphoglycerol, n-C18:0), encoded by pldB. MetaNetX MNXR101195.